1796616.0 (lanl/friendlyNets): Lipopolysaccharide biosynthesis
Organism: Blautia pseudococcoides
3 reactions and 4 genes.
The model file names no subsystems; reactions are grouped by the subsystem or pathway that their identifiers have in BiGG, VMH, KEGG or MetaCyc, so a group may be only a fragment of its pathway.

1. D-glycero-beta-D-manno-heptose-7-phosphate aldose-ketose-isomerase (rxn03917_c0), EC 5.3.1.28
   Sedoheptulose7-phosphate <-> D-Glycero-D-manno-heptose7-phosphate  (cytosol)
   Genes: QQQ91741.1

2. (R)-3-Hydroxytetradecanoly-[acyl-carrier-protein]:UDP-N-acetyl-glucosamine 3-O-(3-hydroxytetradecanoyl)transferase (rxn06729_c0), EC 2.3.1.129
   UDP-N-acetylglucosamine + H+ + HMA -> UDP-3-O-(beta-hydroxymyristoyl)-N-acetylglucosamine + ACP  (cytosol)
   Genes: QQQ94314.1 or QQQ92751.1 or QQQ92459.1

3. D-glycero-alpha-D-manno-heptose 7-phosphate aldose-ketose-isomerase (rxn16611_c0), EC 5.3.1.28
   Sedoheptulose7-phosphate <-> (5R)-5-[(1R)-1-hydroxy-2-(phosphonatooxy)ethyl]-alpha-D-lyxopyranose  (cytosol)
   Genes: QQQ91741.1

Genes: QQQ91741.1, QQQ94314.1, QQQ92751.1, QQQ92459.1